One subsystem of SRR9220302.asm1 (Gibbons-Lab/2021_microbiome_course_data), a genome-scale metabolic model of an organism or community that the file does not name: 40 reactions and 24 genes.
The model file names no subsystems; reactions are grouped by the subsystem or pathway that their identifiers have in BiGG, VMH, KEGG or MetaCyc, so a group may be only a fragment of its pathway.

- (S)-2-Acetolactate -> 2-Oxo-3-hydroxyisovalerate in the cytosol. 2-Acetolactate methylmutase, encoded by k141_53_9.
- (R)-2,3-Dihydroxy-3-methylbutanoate + NADP+ <-> 2-Oxo-3-hydroxyisovalerate + H+ + NADPH in the cytosol. (R)-2,3-Dihydroxy-3-methylbutanoate:NADP+ oxidoreductase, encoded by k141_53_9.
- 2 methylbutyraldehyde + H2O + NAD+ <-> 2 methyl butanoic acid + 2 H+ + NADH in the cytosol. 2 methylbutanal dehydrogenase acid forming, no gene assigned.
- (S)-2-Acetolactate + Thiamine diphosphate <-> Hydroxy ethyl Thiamin diphosphate + Pyruvate in the cytosol. Acetolactate synthase (EC 2.2.1.6), encoded by k141_56_132.
- O-Acetyl-L-serine + Reduced thioredoxin + Thiosulfate -> Acetate + L-Cysteine + Sulfite + Oxidized thioredoxin + H+ in the cytosol. O3-Acetyl-L-serine acetate-lyase (adding hydrogen sulfide), encoded by k141_86_8.
- 2-Oxoglutarate + L-Cysteine -> L-Glutamate + Mercaptopyruvate in the cytosol. Aspartate transaminase, encoded by k141_22_47.
- Ala L glu L + H2O <-> L-Alanine + L-Glutamate in the cytosol. Aminopeptidase, encoded by k141_39_69.
- L-Alanine + H2O + NAD+ -> H+ + NADH + Ammonium + Pyruvate in the cytosol. L-alanine dehydrogenase (EC 1.4.1.1), encoded by k141_46_114.
- Ala L asp L + H2O <-> L-Alanine + L-Aspartate in the cytosol. Aminopeptidase, encoded by k141_39_69.
- H2O + H+ + Met L ala L C8H16N2O3S <-> L-Alanine + L-Methionine in the cytosol. Aminopeptidase, encoded by k141_39_69.
- Gly asp L + H2O <-> L-Aspartate + Glycine in the cytosol. Aminopeptidase, encoded by k141_39_69.
- L-Aspartate + ATP + L-Citrulline -> AMP + N(omega)-(L-Arginino)succinate + Diphosphate + H+ in the cytosol. Argininosuccinate synthase, reversible, encoded by k141_59_93.
- Gly asn L + H2O <-> L-Asparagine + Glycine in the cytosol. Aminopeptidase, encoded by k141_39_69.
- Gly glu L + H2O <-> L-Glutamate + Glycine in the cytosol. Aminopeptidase, encoded by k141_39_69.
- N2-Acetyl-L-ornithine + L-Glutamate <-> N-Acetyl-L-glutamate + Ornithine in the cytosol. Ornithine transacetylase (EC 2.3.1.35), encoded by k141_59_88.
- Carbamoyl phosphate + Ornithine <-> L-Citrulline + H+ + Phosphate in the cytosol. Ornithine carbamoyltransferase, encoded by k141_59_91.
- Gly pro L C7H12N2O3 + H2O -> Glycine + H+ + L-Proline in the cytosol. Aminopeptidase, encoded by k141_39_69.
- H2O + Proline-histidine-glutamine tripeptide -> L-Glutamate + L-Histidine + L-Proline in the cytosol. Aminopeptidase, encoded by k141_39_69.
- H2O + Serine-glutamine-glycine tripeptide -> L-Glutamate + Glycine + L-Serine in the cytosol. Aminopeptidase, encoded by k141_39_69.
- 2 ATP + L-Glutamine + H2O + Bicarbonate -> 2 ADP + Carbamoyl phosphate + L-Glutamate + 2 H+ + Phosphate in the cytosol. Carbamoyl-phosphate synthase (glutamine-hydrolysing), encoded by k141_42_60 and k141_42_61.
- 5-O-(1-Carboxyvinyl)-3-phosphoshikimate -> Chorismate + Phosphate in the cytosol. Chorismate synthase, encoded by k141_46_93.
- O-Acetyl-L-serine + L-Homocysteine -> Acetate + L-Cystathionine + H+ in the cytosol. Cystathionine gamma-lyase, encoded by k141_86_7.
- 2-Dehydro-3-deoxy-D-arabino-heptonate 7-phosphate -> 3-Dehydroquinate + Phosphate in the cytosol. 3-dehydroquinate synthase, encoded by k141_46_94.
- ATP + L-Homoserine -> ADP + O-Phospho-L-homoserine + H+ in the cytosol. Homoserine kinase, encoded by k141_22_34.
- 3-Carboxy-2-hydroxy-4-methylpentanoate + NAD+ -> (2S)-2-isopropyl-3-oxosuccinate + H+ + NADH in the cytosol. 3-isopropylmalate dehydrogenase, encoded by k141_73_50.
- (2S)-2-isopropyl-3-oxosuccinate + H+ -> 4-Methyl-2-oxopentanoate + CO2 in the cytosol. (2S)-2-isopropyl-3-oxosuccinate decarboxylation (spontaneous), no gene assigned.
- L-Histidinol + NAD+ -> H+ + L-Histidinal + NADH in the cytosol. L-Histidinol NAD oxidoreductase, encoded by k141_39_4.
- H2O + L-Histidinal + NAD+ -> 2 H+ + L-Histidine + NADH in the cytosol. L-Histidinal NAD oxidoreductase, encoded by k141_39_4.
- S-Adenosyl-L-homocysteine + H+ + 5 Methyltetrahydropteroyltri L glutamate C25H36N8O12 <-> S-Adenosyl-L-methionine + Tetrahydropteroyltri L glutamate C24H34N8O12 in the cytosol. 5-methyltetrahydropteroyltriglutamate methyltransferase, encoded by k141_35_4.
- Glyceraldehyde 3-phosphate + L-Glutamine + Alpha-D-Ribose 5-phosphate -> L-Glutamate + 3 H2O + H+ + Phosphate + Pyridoxal 5'-phosphate in the cytosol. Pyridoxal-5-phosphate synthase, encoded by k141_59_6 and k141_59_7.
- Glyceraldehyde 3-phosphate + L-Glutamine + D-Ribulose 5-phosphate -> L-Glutamate + 3 H2O + H+ + Phosphate + Pyridoxal 5'-phosphate in the cytosol. Pyridoxal-5-phosphate synthase, encoded by k141_59_6 and k141_59_7.
- H2O + 1-(5-Phosphoribosyl)-ATP -> Diphosphate + 1-(5-Phosphoribosyl)-AMP + H+ in the cytosol. Phosphoribosyl-ATP pyrophosphatase, encoded by k141_6_16.
- 2-Methylbutanoyl-CoA + Phosphate -> 2 methylbutanoyl p + CoA in the cytosol. 2 oxobutanoyl coa phosphotransacetylation, encoded by k141_45_14.
- 2 methylbutanoyl p + ADP -> 2 methyl butanoic acid + ATP in the cytosol. 2 methylbutanoyl p acyl kinase, encoded by k141_45_15.
- Isovaleryl-CoA + Phosphate -> CoA + Isovaleryl phosphate in the cytosol. Isovaleryl coa phosphotransacetylation, encoded by k141_45_14.
- ADP + Isovaleryl phosphate -> 3 methylbutanoic acid + ATP in the cytosol. Isovaleryl p acyl kinase, encoded by k141_45_15.
- Isobutyryl-CoA + Phosphate -> CoA + Isobutyryl phosphate in the cytosol. Isobutyryl phosphotransacetylase, encoded by k141_45_14.
- ADP + Isobutyryl phosphate -> 2 methylpropanoic acid + ATP in the cytosol. Isobutyryl p acyl kinase, encoded by k141_45_15.
- 2 methylpropanoic acid [cytosol] + H+ [cytosol] <-> 2 methylpropanoic acid [extracellular space] + H+ [extracellular space]. 2 methylpropanoic acid transport H symport, no gene assigned.
- H2O + L-Threonine O-3-phosphate <-> Phosphate + L-Threonine in the cytosol. Phospho-threonine phosphatase, encoded by k141_25_15.

Genes: k141_53_9, k141_45_15, k141_56_132, k141_86_8, k141_46_114, k141_39_69, k141_59_93, k141_22_47, k141_42_60, k141_42_61, k141_46_93, k141_86_7, k141_46_94, k141_22_34, k141_73_50, k141_39_4, k141_35_4, k141_59_91, k141_59_88, k141_59_6, k141_59_7, k141_6_16, k141_45_14, k141_25_15

Subsystem: Amino Acid Metabolism